One subsystem of AGORA2 Escherichia coli DEC10C, a genome-scale metabolic model of Escherichia coli DEC10C, version 2.01: 13 reactions and 13 genes.

1. adenylsuccinate lyase, EC 4.3.2.2
   N6-(1,2-Dicarboxyethyl)-AMP <=> AMP + Fumarate  (cytosol)
   Genes: (BD55_RS09940 or WP_000423729.1) or (BD55_RS09940 or WP_000423729.1)

2. adenylosuccinate lyase, EC 4.3.2.2
   (S)-2-[5-Amino-1-(5-phospho-D-ribosyl)imidazole-4-carboxamido]succinate <=> 5-Amino-1-(5-Phospho-D-ribosyl)imidazole-4-carboxamide + Fumarate  (cytosol)
   Genes: (WP_000423729.1 or BD55_RS09940) or (WP_000423729.1 or BD55_RS09940)

3. Phosphoribosylaminoimidazolecarboxamide Formyltransferase, EC 2.1.2.3
   10-Formyltetrahydrofolate + 5-Amino-1-(5-Phospho-D-ribosyl)imidazole-4-carboxamide <=> 5-Formamido-1-(5-phospho-D-ribosyl)imidazole-4-carboxamide + 5,6,7,8-Tetrahydrofolate  (cytosol)
   Genes: 868182.3.33_12.peg

4. IMP Cyclohydrolase, EC 2.1.2.3, 3.5.4.10
   H2O + IMP <=> 5-Formamido-1-(5-phospho-D-ribosyl)imidazole-4-carboxamide  (cytosol)
   Genes: 868182.3.33_12.peg

5. Glutamine Phosphoribosyldiphosphate Amidotransferase, EC 2.4.2.14
   L-glutamine + H2O + 5-Phospho-alpha-D-ribose 1-diphosphate => L-glutamate + Diphosphate + 5-Phospho-beta-D-ribosylamine  (cytosol)
   Genes: 868182.3.3577.peg

6. phosphoribosylglycinamide synthetase, EC 6.3.4.13
   ATP + Glycine + 5-Phospho-beta-D-ribosylamine => ADP + N1-(5-Phospho-D-ribosyl)glycinamide + H+ + phosphate  (cytosol)
   Genes: 868182.3.32.peg

7. phosphoribosylglycinamide formyltransferase, irreversible, EC 2.1.2.2
   10-Formyltetrahydrofolate + N1-(5-Phospho-D-ribosyl)glycinamide => N2-Formyl-N1-(5-phospho-D-ribosyl)glycinamide + H+ + 5,6,7,8-Tetrahydrofolate  (cytosol)
   Genes: 868182.3.2892_4.peg or 868182.3.3832_3.peg

8. Phosphoribosylformylglycinamidine Synthase, EC 6.3.5.3
   ATP + N2-Formyl-N1-(5-phospho-D-ribosyl)glycinamide + L-glutamine + H2O => ADP + 2-(Formamido)-N1-(5-phospho-D-ribosyl)acetamidine + L-glutamate + H+ + phosphate  (cytosol)
   Genes: 868182.3.3896_5_6.peg or 868182.3.3896_5_6.peg

9. phosphoribosylaminoimidazole synthase, EC 6.3.3.1
   ATP + 2-(Formamido)-N1-(5-phospho-D-ribosyl)acetamidine => ADP + 5-amino-1-(5-phospho-D-ribosyl)imidazole + 2 H+ + phosphate  (cytosol)
   Genes: 868182.3.3831_8.peg

10. Phosphoribosylaminoimidazole carboxylase, EC 4.1.1.21
   5-amino-1-(5-phospho-D-ribosyl)imidazole + ATP + Bicarbonate => 5-amino-1-(5-phospho-D-ribosyl)imidazole-4-carboxylate + ADP + H+ + phosphate  (cytosol)
   Genes: 868182.3.827_9.peg

11. phosphoribosylaminoimidazolesuccinocarboxamide synthase, EC 6.3.2.6
   5-amino-1-(5-phospho-D-ribosyl)imidazole-4-carboxylate + L-aspartate + ATP => (S)-2-[5-Amino-1-(5-phospho-D-ribosyl)imidazole-4-carboxamido]succinate + ADP + H+ + phosphate  (cytosol)
   Genes: 868182.3.3804_10.peg

12. GAR transformylase-T, EC 2.1.2.-
   ATP + Formate + N1-(5-Phospho-D-ribosyl)glycinamide => ADP + N2-Formyl-N1-(5-phospho-D-ribosyl)glycinamide + H+ + phosphate  (cytosol)
   Genes: BD55_RS14390

13. Insosine Kinase, EC 2.7.1.73
   ATP + Inosine => ADP + H+ + IMP  (cytosol)
   Genes: BD55_RS04015

Genes: BD55_RS09940, WP_000423729.1, 868182.3.33_12.peg, 868182.3.827_9.peg, 868182.3.2892_4.peg, 868182.3.3832_3.peg, BD55_RS14390, 868182.3.3577.peg, BD55_RS04015, 868182.3.32.peg, 868182.3.3831_8.peg, 868182.3.3804_10.peg, 868182.3.3896_5_6.peg

Subsystem: Purine synthesis